A KEGG organism pathway
Organism: Chlamydia pneumoniae CWL029 (Prokaryotes > Bacteria > Chlamydiota > Chlamydia)
Derived from the reference map by orthology, which does not show that the pathway is active here.

Genes:
* yscC (CPn_0702): probable Yop proteins translocation protein C/general secretion pathway protein [K03219]
* lcrE (CPn_0324): Low Calcium Response E [K04058]
* yscJ (CPn_0828): Yop proteins translocation lipoprotein J [K03222]
* yscR (CPn_0825): Yop proteins translocation protein R [K03226]
* yscS (CPn_0824): Yop proteins translocation protein S [K03227]
* yscT (CPn_0823): Yop proteins translocation protein T [K03228]
* yscU (CPn_0322): Yop proteins translocation protein U [K03229]
* lcrD (CPn_0323): Low Calcium Response D [K03230]
* yscN (CPn_0707): Yops secretion ATPase [K03224; EC 7.4.2.8]
* yscL (CPn_0826): Yop proteins translocation protein L [K03223]
* gspD (CPn_0815): General Secretion Protein D [K02453]
* gspF (CPn_0817): General Secretion Protein F [K02455]
* gspE (CPn_0816): general Secretion Protein E [K02454; EC 7.4.2.8]
* secD_secF (CPn_0564): SecD/SecF fusion protein [K12257]
* secE (CPn_0075): preprotein translocase [K03073]
* CPn_1066: hypothetical protein [K03075]
* secY (CPn_0629): Translocase [K03076]
* CPn_0884: CT741 hypothetical protein [K03210]
* 60IM (CPn_0310): 60 kDa Inner Membrane Protein [K03217]
* secA_2 (CPn_0841): Protein Translocase [K03070; EC 7.4.2.8]
* ftsY (CPn_0972): Cell Division Protein FtsY [K03110]
* ffh (CPn_0115): Signal Recognition Particle GTPase [K03106; EC 3.6.5.4]

The pathway described above: Bacterial secretion system - Chlamydia pneumoniae CWL029
KEGG pathway cpn03070
Class: Environmental Information Processing > Membrane transport

Gram-negative bacteria secrete a wide range of proteins whose functions include biogenesis of organelles, such as pilli and flagella, nutrient acquisition, virulence, and efflux of drugs and other toxins. Six distinct secretion systems have been shown to mediate protein export through the inner and outer membranes of Gram-negative bacteria. These pathways are highly conserved throughout the Gram-negative bacterial species. In Gram-positive bacteria, secreted proteins are commonly translocated across the single membrane by the Sec pathway or the two-arginine (Tat) pathway.
